A KEGG organism pathway
Organism: Rhodococcus sp. H-CA8f (Prokaryotes > Bacteria > Actinomycetota > Rhodococcus)
Projected from a reference pathway through KEGG orthologs, so not all of it need apply to this organism.
Only part of this genome's gene assignments is listed here.

Genes:
- CPI83_17395: ribonuclease III [K03685; EC 3.1.26.3]

Name of this pathway: Ribosome biogenesis in eukaryotes - Rhodococcus sp. H-CA8f
KEGG pathway rhoh03008
Class: Genetic Information Processing > Translation

Ribosomes are the cellular factories responsible for making proteins. In eukaryotes, ribosome biogenesis involves the production and correct assembly of four rRNAs and about 80 ribosomal proteins. It requires hundreds of factors not present in the mature particle. In the absence of these proteins, ribosome biogenesis is stalled and cell growth is terminated even under optimal growth conditions. The primary pre-rRNA transcript is assembled into the 90S pre-ribosome, which contains both 40S and 60S assembly factors. Within this complex, the pre-rRNA is cleaved. pre-60S ribosomes are subjected to several sequential processing steps in the nucleoplasm involving numerous assembly intermediates before it is exported to the cytoplasm and matured into the 60S ribosomal subunit. The pre-40S ribosome is matured to the small ribosomal subunit in the cytoplasm by cleavage.
